# Metabolic pathways - Capsulimonas corticalis (part 1 of 6)
KEGG pathway ccot01100
Organism: Capsulimonas corticalis (Prokaryotes > Bacteria > Armatimonadota > Capsulimonas)
Derived from the reference map by orthology, which does not show that the pathway is active here.
Class: Pathway map

Fatty acid biosynthesis, elongation (module M00083, complete in this genome)
1) Acetyl-[acyl-carrier protein] + Malonyl-[acyl-carrier protein] <=> Acetoacetyl-[acp]. Acetyl-[acyl-carrier protein] + Malonyl-[acyl-carrier protein] <=> Acetoacetyl-[acp] + CO2 + Acyl-carrier protein (R04355, EC 2.3.1.179). Catalysed by 3-oxoacyl-[acyl-carrier-protein] synthase II: CCAX7_42930, CCAX7_52290.
2) Acetoacetyl-[acp] <=> (3R)-3-Hydroxybutanoyl-[acyl-carrier protein]. (3R)-3-Hydroxybutanoyl-[acyl-carrier protein] + NADP+ <=> Acetoacetyl-[acp] + NADPH + H+ (R04533, EC 1.1.1.100). Catalysed by 3-oxoacyl-[acyl-carrier protein] reductase: CCAX7_001610, CCAX7_004440, fabG_1 (CCAX7_007030), CCAX7_10020, CCAX7_12130, fabG_3 (CCAX7_28080), CCAX7_31450, fabG_4 (CCAX7_42910), CCAX7_47220, CCAX7_47990, CCAX7_52250.
3) (3R)-3-Hydroxybutanoyl-[acyl-carrier protein] <=> But-2-enoyl-[acyl-carrier protein]. (3R)-3-Hydroxybutanoyl-[acyl-carrier protein] <=> But-2-enoyl-[acyl-carrier protein] + H2O (R04428, EC 4.2.1.59). Catalysed by 3-hydroxyacyl-[acyl-carrier-protein] dehydratase: fabZ (CCAX7_51080).
4) But-2-enoyl-[acyl-carrier protein] <=> Butyryl-[acp]. Butyryl-[acp] + NAD+ <=> But-2-enoyl-[acyl-carrier protein] + NADH + H+ (R04429, EC 1.3.1.9). Catalysed by enoyl-[acyl-carrier protein] reductase I: fabI (CCAX7_43540). Alternatively: Butyryl-[acp] + NADP+ <=> But-2-enoyl-[acyl-carrier protein] + NADPH + H+ (R04430, EC 1.3.1.10). Catalysed by enoyl-[acyl-carrier protein] reductase I: fabI.
5) Butyryl-[acp] + Malonyl-[acyl-carrier protein] <=> 3-Oxohexanoyl-[acp]. Butyryl-[acp] + Malonyl-[acyl-carrier protein] <=> 3-Oxohexanoyl-[acp] + CO2 + Acyl-carrier protein (R04952, EC 2.3.1.179). Catalysed by 3-oxoacyl-[acyl-carrier-protein] synthase II: CCAX7_42930, CCAX7_52290.
6) 3-Oxohexanoyl-[acp] <=> (3R)-3-Hydroxyhexanoyl-[acyl-carrier protein]. (3R)-3-Hydroxyhexanoyl-[acyl-carrier protein] + NADP+ <=> 3-Oxohexanoyl-[acp] + NADPH + H+ (R04953, EC 1.1.1.100). Catalysed by 3-oxoacyl-[acyl-carrier protein] reductase: CCAX7_001610, CCAX7_004440, fabG_1, CCAX7_10020, CCAX7_12130, fabG_3, CCAX7_31450, fabG_4, CCAX7_47220, CCAX7_47990, CCAX7_52250.
7) (3R)-3-Hydroxyhexanoyl-[acyl-carrier protein] <=> trans-Hex-2-enoyl-[acp]. (3R)-3-Hydroxyhexanoyl-[acyl-carrier protein] <=> trans-Hex-2-enoyl-[acp] + H2O (R04954, EC 4.2.1.59). Catalysed by 3-hydroxyacyl-[acyl-carrier-protein] dehydratase: fabZ.
8) trans-Hex-2-enoyl-[acp] <=> Hexanoyl-[acp]. Hexanoyl-[acp] + NAD+ <=> trans-Hex-2-enoyl-[acp] + NADH + H+ (R04955, EC 1.3.1.9). Catalysed by enoyl-[acyl-carrier protein] reductase I: fabI. Alternatively: Hexanoyl-[acp] + NADP+ <=> trans-Hex-2-enoyl-[acp] + NADPH + H+ (R04956, EC 1.3.1.10). Catalysed by enoyl-[acyl-carrier protein] reductase I: fabI.
9) Hexanoyl-[acp] + Malonyl-[acyl-carrier protein] <=> 3-Oxooctanoyl-[acp]. Hexanoyl-[acp] + Malonyl-[acyl-carrier protein] <=> 3-Oxooctanoyl-[acp] + CO2 + Acyl-carrier protein (R04957, EC 2.3.1.179). Catalysed by 3-oxoacyl-[acyl-carrier-protein] synthase II: CCAX7_42930, CCAX7_52290.
10) 3-Oxooctanoyl-[acp] <=> (3R)-3-Hydroxyoctanoyl-[acyl-carrier protein]. (3R)-3-Hydroxyoctanoyl-[acyl-carrier protein] + NADP+ <=> 3-Oxooctanoyl-[acp] + NADPH + H+ (R04536, EC 1.1.1.100). Catalysed by 3-oxoacyl-[acyl-carrier protein] reductase: CCAX7_001610, CCAX7_004440, fabG_1, CCAX7_10020, CCAX7_12130, fabG_3, CCAX7_31450, fabG_4, CCAX7_47220, CCAX7_47990, CCAX7_52250.
11) (3R)-3-Hydroxyoctanoyl-[acyl-carrier protein] <=> trans-Oct-2-enoyl-[acp]. (3R)-3-Hydroxyoctanoyl-[acyl-carrier protein] <=> trans-Oct-2-enoyl-[acp] + H2O (R04537, EC 4.2.1.59). Catalysed by 3-hydroxyacyl-[acyl-carrier-protein] dehydratase: fabZ.
12) trans-Oct-2-enoyl-[acp] <=> Octanoyl-[acp]. Octanoyl-[acp] + NAD+ <=> trans-Oct-2-enoyl-[acp] + NADH + H+ (R04958, EC 1.3.1.9). Catalysed by enoyl-[acyl-carrier protein] reductase I: fabI. Alternatively: Octanoyl-[acp] + NADP+ <=> trans-Oct-2-enoyl-[acp] + NADPH + H+ (R04959, EC 1.3.1.10). Catalysed by enoyl-[acyl-carrier protein] reductase I: fabI.
13) Octanoyl-[acp] + Malonyl-[acyl-carrier protein] <=> 3-Oxodecanoyl-[acp]. Octanoyl-[acp] + Malonyl-[acyl-carrier protein] <=> 3-Oxodecanoyl-[acp] + CO2 + Acyl-carrier protein (R04960, EC 2.3.1.179). Catalysed by 3-oxoacyl-[acyl-carrier-protein] synthase II: CCAX7_42930, CCAX7_52290.
14) 3-Oxodecanoyl-[acp] <=> (3R)-3-Hydroxydecanoyl-[acyl-carrier protein]. (3R)-3-Hydroxydecanoyl-[acyl-carrier protein] + NADP+ <=> 3-Oxodecanoyl-[acp] + NADPH (R04534, EC 1.1.1.100). Catalysed by 3-oxoacyl-[acyl-carrier protein] reductase: CCAX7_001610, CCAX7_004440, fabG_1, CCAX7_10020, CCAX7_12130, fabG_3, CCAX7_31450, fabG_4, CCAX7_47220, CCAX7_47990, CCAX7_52250.
15) (3R)-3-Hydroxydecanoyl-[acyl-carrier protein] <=> trans-Dec-2-enoyl-[acp]. (3R)-3-Hydroxydecanoyl-[acyl-carrier protein] <=> trans-Dec-2-enoyl-[acp] + H2O (R04535, EC 4.2.1.59). Catalysed by 3-hydroxyacyl-[acyl-carrier-protein] dehydratase: fabZ.
16) trans-Dec-2-enoyl-[acp] <=> Decanoyl-[acp]. Decanoyl-[acp] + NAD+ <=> trans-Dec-2-enoyl-[acp] + NADH + H+ (R04961, EC 1.3.1.9). Catalysed by enoyl-[acyl-carrier protein] reductase I: fabI. Alternatively: Decanoyl-[acp] + NADP+ <=> trans-Dec-2-enoyl-[acp] + NADPH + H+ (R04962, EC 1.3.1.10). Catalysed by enoyl-[acyl-carrier protein] reductase I: fabI.
17) Decanoyl-[acp] + Malonyl-[acyl-carrier protein] <=> 3-Oxododecanoyl-[acp]. Decanoyl-[acp] + Malonyl-[acyl-carrier protein] <=> 3-Oxododecanoyl-[acp] + CO2 + Acyl-carrier protein (R04963, EC 2.3.1.179). Catalysed by 3-oxoacyl-[acyl-carrier-protein] synthase II: CCAX7_42930, CCAX7_52290.
18) 3-Oxododecanoyl-[acp] <=> (3R)-3-Hydroxydodecanoyl-[acyl-carrier protein]. (3R)-3-Hydroxydodecanoyl-[acyl-carrier protein] + NADP+ <=> 3-Oxododecanoyl-[acp] + NADPH + H+ (R04964, EC 1.1.1.100). Catalysed by 3-oxoacyl-[acyl-carrier protein] reductase: CCAX7_001610, CCAX7_004440, fabG_1, CCAX7_10020, CCAX7_12130, fabG_3, CCAX7_31450, fabG_4, CCAX7_47220, CCAX7_47990, CCAX7_52250.
19) (3R)-3-Hydroxydodecanoyl-[acyl-carrier protein] <=> trans-Dodec-2-enoyl-[acp]. (3R)-3-Hydroxydodecanoyl-[acyl-carrier protein] <=> trans-Dodec-2-enoyl-[acp] + H2O (R04965, EC 4.2.1.59). Catalysed by 3-hydroxyacyl-[acyl-carrier-protein] dehydratase: fabZ.
20) trans-Dodec-2-enoyl-[acp] <=> Dodecanoyl-[acyl-carrier protein]. Dodecanoyl-[acyl-carrier protein] + NAD+ <=> trans-Dodec-2-enoyl-[acp] + NADH + H+ (R04724, EC 1.3.1.9). Catalysed by enoyl-[acyl-carrier protein] reductase I: fabI. Alternatively: Dodecanoyl-[acyl-carrier protein] + NADP+ <=> trans-Dodec-2-enoyl-[acp] + NADPH + H+ (R04725, EC 1.3.1.10). Catalysed by enoyl-[acyl-carrier protein] reductase I: fabI.
21) Dodecanoyl-[acyl-carrier protein] + Malonyl-[acyl-carrier protein] <=> 3-Oxotetradecanoyl-[acp]. Dodecanoyl-[acyl-carrier protein] + Malonyl-[acyl-carrier protein] <=> 3-Oxotetradecanoyl-[acp] + CO2 + Acyl-carrier protein (R04726, EC 2.3.1.179). Catalysed by 3-oxoacyl-[acyl-carrier-protein] synthase II: CCAX7_42930, CCAX7_52290.
22) 3-Oxotetradecanoyl-[acp] <=> (3R)-3-Hydroxytetradecanoyl-[acyl-carrier protein]. (3R)-3-Hydroxytetradecanoyl-[acyl-carrier protein] + NADP+ <=> 3-Oxotetradecanoyl-[acp] + NADPH + H+ (R04566, EC 1.1.1.100). Catalysed by 3-oxoacyl-[acyl-carrier protein] reductase: CCAX7_001610, CCAX7_004440, fabG_1, CCAX7_10020, CCAX7_12130, fabG_3, CCAX7_31450, fabG_4, CCAX7_47220, CCAX7_47990, CCAX7_52250.
23) (3R)-3-Hydroxytetradecanoyl-[acyl-carrier protein] <=> trans-Tetradec-2-enoyl-[acp]. (3R)-3-Hydroxytetradecanoyl-[acyl-carrier protein] <=> trans-Tetradec-2-enoyl-[acp] + H2O (R04568, EC 4.2.1.59). Catalysed by 3-hydroxyacyl-[acyl-carrier-protein] dehydratase: fabZ.
24) trans-Tetradec-2-enoyl-[acp] <=> Tetradecanoyl-[acp]. Tetradecanoyl-[acp] + NAD+ <=> trans-Tetradec-2-enoyl-[acp] + NADH + H+ (R04966, EC 1.3.1.9). Catalysed by enoyl-[acyl-carrier protein] reductase I: fabI. Alternatively: Tetradecanoyl-[acp] + NADP+ <=> trans-Tetradec-2-enoyl-[acp] + NADPH + H+ (R04967, EC 1.3.1.10). Catalysed by enoyl-[acyl-carrier protein] reductase I: fabI.
25) Tetradecanoyl-[acp] + Malonyl-[acyl-carrier protein] <=> 3-Oxohexadecanoyl-[acp]. Tetradecanoyl-[acp] + Malonyl-[acyl-carrier protein] <=> 3-Oxohexadecanoyl-[acp] + CO2 + Acyl-carrier protein (R04968, EC 2.3.1.179). Catalysed by 3-oxoacyl-[acyl-carrier-protein] synthase II: CCAX7_42930, CCAX7_52290.
26) 3-Oxohexadecanoyl-[acp] <=> (3R)-3-Hydroxypalmitoyl-[acyl-carrier protein]. (3R)-3-Hydroxypalmitoyl-[acyl-carrier protein] + NADP+ <=> 3-Oxohexadecanoyl-[acp] + NADPH + H+ (R04543, EC 1.1.1.100). Catalysed by 3-oxoacyl-[acyl-carrier protein] reductase: CCAX7_001610, CCAX7_004440, fabG_1, CCAX7_10020, CCAX7_12130, fabG_3, CCAX7_31450, fabG_4, CCAX7_47220, CCAX7_47990, CCAX7_52250.
27) (3R)-3-Hydroxypalmitoyl-[acyl-carrier protein] <=> trans-Hexadec-2-enoyl-[acp]. (3R)-3-Hydroxypalmitoyl-[acyl-carrier protein] <=> trans-Hexadec-2-enoyl-[acp] + H2O (R04544, EC 4.2.1.59). Catalysed by 3-hydroxyacyl-[acyl-carrier-protein] dehydratase: fabZ.
28) trans-Hexadec-2-enoyl-[acp] <=> Hexadecanoyl-[acp]. Hexadecanoyl-[acp] + NAD+ <=> trans-Hexadec-2-enoyl-[acp] + NADH + H+ (R04969, EC 1.3.1.9). Catalysed by enoyl-[acyl-carrier protein] reductase I: fabI. Alternatively: Hexadecanoyl-[acp] + NADP+ <=> trans-Hexadec-2-enoyl-[acp] + NADPH + H+ (R04970, EC 1.3.1.10). Catalysed by enoyl-[acyl-carrier protein] reductase I: fabI.

Pentose phosphate pathway (Pentose phosphate cycle) (module M00004, complete in this genome)
1) beta-D-Glucose 6-phosphate <=> D-Glucono-1,5-lactone 6-phosphate. beta-D-Glucose 6-phosphate + NADP+ <=> D-Glucono-1,5-lactone 6-phosphate + NADPH + H+ (R02736, EC 1.1.1.363, 1.1.1.49). Catalysed by glucose-6-phosphate 1-dehydrogenase: zwf (CCAX7_002210). Alternatively: beta-D-Glucose 6-phosphate + NAD+ <=> D-Glucono-1,5-lactone 6-phosphate + NADH + H+ (R10907, EC 1.1.1.363). Catalysed by glucose-6-phosphate 1-dehydrogenase: zwf.
2) D-Glucono-1,5-lactone 6-phosphate <=> 6-Phospho-D-gluconate. D-Glucono-1,5-lactone 6-phosphate + H2O <=> 6-Phospho-D-gluconate (R02035, EC 3.1.1.31). Catalysed by 6-phosphogluconolactonase: CCAX7_50450.
3) 6-Phospho-D-gluconate <=> D-Ribulose 5-phosphate. 6-Phospho-D-gluconate + NADP+ <=> D-Ribulose 5-phosphate + CO2 + NADPH + H+ (R01528, EC 1.1.1.44). Catalysed by 6-phosphogluconate dehydrogenase: gndA (CCAX7_002220), gnd (CCAX7_002230). Alternatively: 6-Phospho-D-gluconate + NAD+ <=> D-Ribulose 5-phosphate + CO2 + NADH + H+ (R10221, EC 1.1.1.343). Catalysed by 6-phosphogluconate dehydrogenase: gndA, gnd.
4) D-Ribulose 5-phosphate <=> D-Xylulose 5-phosphate (R01529, EC 5.1.3.1). Catalysed by ribulose-phosphate 3-epimerase: rpe (CCAX7_33110).
5) From the product of step 3: D-Ribulose 5-phosphate <=> D-Ribose 5-phosphate. D-Ribose 5-phosphate <=> D-Ribulose 5-phosphate (R01056, EC 5.3.1.6). Catalysed by ribose 5-phosphate isomerase A: rpiA (CCAX7_13060).
6) D-Ribose 5-phosphate + D-Xylulose 5-phosphate <=> Sedoheptulose 7-phosphate + D-Glyceraldehyde 3-phosphate. Sedoheptulose 7-phosphate + D-Glyceraldehyde 3-phosphate <=> D-Ribose 5-phosphate + D-Xylulose 5-phosphate (R01641, EC 2.2.1.1). Catalysed by transketolase: CCAX7_43310.
7) Sedoheptulose 7-phosphate + D-Glyceraldehyde 3-phosphate <=> D-Erythrose 4-phosphate + D-Fructose 6-phosphate (R08575, EC 2.2.1.2). Catalysed by transaldolase: tal_1 (CCAX7_14160), tal_2 (CCAX7_48260).
8) D-Erythrose 4-phosphate + D-Xylulose 5-phosphate <=> D-Fructose 6-phosphate + D-Glyceraldehyde 3-phosphate. D-Fructose 6-phosphate + D-Glyceraldehyde 3-phosphate <=> D-Erythrose 4-phosphate + D-Xylulose 5-phosphate (R01067, EC 2.2.1.1). Catalysed by transketolase: CCAX7_43310.
9) D-Fructose 6-phosphate <=> alpha-D-Glucose 6-phosphate. alpha-D-Glucose 6-phosphate <=> D-Fructose 6-phosphate (R13199, EC 5.3.1.9). Catalysed by glucose-6-phosphate isomerase: pgi (CCAX7_47510).
10) alpha-D-Glucose 6-phosphate <=> beta-D-Glucose 6-phosphate (R02739, EC 5.3.1.9). Catalysed by glucose-6-phosphate isomerase: pgi.

Citrate cycle (TCA cycle, Krebs cycle) (module M00009, complete in this genome)
1) Acetyl-CoA + Oxaloacetate <=> Citrate. Citrate + CoA <=> Acetyl-CoA + H2O + Oxaloacetate (R00351, EC 2.3.3.1, 2.3.3.5). Catalysed by citrate synthase: CCAX7_003740, CCAX7_18480, CCAX7_18490, citZ (CCAX7_43720).
2) Citrate <=> Isocitrate. Citrate <=> cis-Aconitate + H2O (R01325, EC 4.2.1.3). Catalysed by aconitate hydratase: acn (CCAX7_51800). Then: Isocitrate <=> cis-Aconitate + H2O (R01900, EC 4.2.1.3). Catalysed by aconitate hydratase: acn. Alternatively: Citrate <=> Isocitrate (R01324, EC 4.2.1.3). Catalysed by aconitate hydratase: acn.
3) Isocitrate <=> 2-Oxoglutarate. Isocitrate + NADP+ <=> Oxalosuccinate + NADPH + H+ (R01899, EC 1.1.1.42). Catalysed by isocitrate dehydrogenase: leuB_1 (CCAX7_20020). Then: Oxalosuccinate <=> 2-Oxoglutarate + CO2 (R00268, EC 1.1.1.42). Catalysed by isocitrate dehydrogenase: leuB_1. Alternatively: Isocitrate + NADP+ <=> 2-Oxoglutarate + CO2 + NADPH + H+ (R00267, EC 1.1.1.42). Catalysed by isocitrate dehydrogenase: leuB_1.
4) 2-Oxoglutarate + Enzyme N6-(lipoyl)lysine => [Dihydrolipoyllysine-residue succinyltransferase] S-succinyldihydrolipoyllysine. 2-Oxoglutarate + Thiamin diphosphate <=> 3-Carboxy-1-hydroxypropyl-ThPP + CO2 (R00621, EC 1.2.4.2). Catalysed by 2-oxoglutarate dehydrogenase E1 component: CCAX7_38990. Then: 3-Carboxy-1-hydroxypropyl-ThPP + Enzyme N6-(lipoyl)lysine <=> [Dihydrolipoyllysine-residue succinyltransferase] S-succinyldihydrolipoyllysine + Thiamin diphosphate (R03316, EC 1.2.4.2). Catalysed by 2-oxoglutarate dehydrogenase E1 component: CCAX7_38990. Alternatively: 2-Oxoglutarate + Enzyme N6-(lipoyl)lysine <=> [Dihydrolipoyllysine-residue succinyltransferase] S-succinyldihydrolipoyllysine + CO2 (R01700, EC 1.2.4.2). Catalysed by 2-oxoglutarate dehydrogenase E1 component: CCAX7_38990.
5) [Dihydrolipoyllysine-residue succinyltransferase] S-succinyldihydrolipoyllysine => Succinyl-CoA + Enzyme N6-(dihydrolipoyl)lysine. Succinyl-CoA + Enzyme N6-(dihydrolipoyl)lysine <=> CoA + [Dihydrolipoyllysine-residue succinyltransferase] S-succinyldihydrolipoyllysine (R02570, EC 2.3.1.61). Catalysed by 2-oxoglutarate dehydrogenase E2 component (dihydrolipoamide succinyltransferase): CCAX7_39000.
6) Enzyme N6-(dihydrolipoyl)lysine <=> Enzyme N6-(lipoyl)lysine. Enzyme N6-(dihydrolipoyl)lysine + NAD+ <=> Enzyme N6-(lipoyl)lysine + NADH + H+ (R07618, EC 1.8.1.4). Catalysed by dihydrolipoyl dehydrogenase: CCAX7_38290.
7) Succinyl-CoA <=> Succinate. ATP + Succinate + CoA <=> ADP + Orthophosphate + Succinyl-CoA (R00405, EC 6.2.1.5). Catalysed by succinyl-CoA synthetase alpha subunit: CCAX7_47570; succinyl-CoA synthetase beta subunit: sucC (CCAX7_47590).
8) Succinate <=> Fumarate. Quinone + Succinate <=> Hydroquinone + Fumarate (R02164, EC 1.3.5.1). Catalysed by succinate dehydrogenase flavoprotein subunit: sdhA (CCAX7_47530); succinate dehydrogenase iron-sulfur subunit: sdhB (CCAX7_47520); succinate dehydrogenase cytochrome b subunit: CCAX7_47540.
9) Fumarate <=> (S)-Malate. (S)-Malate <=> Fumarate + H2O (R01082, EC 4.2.1.2). Catalysed by fumarate hydratase, class II: fumC (CCAX7_44250).
10) (S)-Malate <=> Oxaloacetate. (S)-Malate + NAD+ <=> Oxaloacetate + NADH + H+ (R00342, EC 1.1.1.37). Catalysed by malate dehydrogenase: mdh (CCAX7_003460).

Valine/isoleucine biosynthesis, pyruvate => valine / 2-oxobutanoate => isoleucine (module M00019, complete in this genome)
1) Pyruvate <=> (S)-2-Acetolactate. (S)-2-Acetolactate + CO2 <=> 2 Pyruvate (R00226, EC 2.2.1.6). Catalysed by acetolactate synthase I/II/III large subunit: ilvB (CCAX7_34980); acetolactate synthase I/III small subunit: CCAX7_34990.
2) (S)-2-Acetolactate <=> 3-Hydroxy-3-methyl-2-oxobutanoic acid (R05071, EC 1.1.1.86). Catalysed by ketol-acid reductoisomerase: ilvC (CCAX7_35010).
3) 3-Hydroxy-3-methyl-2-oxobutanoic acid => (R)-2,3-Dihydroxy-3-methylbutanoate. (R)-2,3-Dihydroxy-3-methylbutanoate + NADP+ <=> 3-Hydroxy-3-methyl-2-oxobutanoic acid + NADPH + H+ (R04440, EC 1.1.1.86). Catalysed by ketol-acid reductoisomerase: ilvC.
* Alternative to steps 2-3: (S)-2-Acetolactate => (R)-2,3-Dihydroxy-3-methylbutanoate. (R)-2,3-Dihydroxy-3-methylbutanoate + NADP+ <=> (S)-2-Acetolactate + NADPH + H+ (R04439, EC 1.1.1.86). Catalysed by ketol-acid reductoisomerase: ilvC.
4) (R)-2,3-Dihydroxy-3-methylbutanoate <=> 3-Methyl-2-oxobutanoic acid. (R)-2,3-Dihydroxy-3-methylbutanoate <=> 3-Methyl-2-oxobutanoic acid + H2O (R04441, EC 4.2.1.9). Catalysed by dihydroxy-acid dehydratase: ilvD_1 (CCAX7_008980), ilvD_2 (CCAX7_11440).
5) 3-Methyl-2-oxobutanoic acid <=> L-Valine. L-Valine + 2-Oxoglutarate <=> 3-Methyl-2-oxobutanoic acid + L-Glutamate (R01214, EC 2.6.1.42). Catalysed by branched-chain amino acid aminotransferase: CCAX7_34210.
6) New starting compound: 2-Oxobutanoate <=> (S)-2-Aceto-2-hydroxybutanoate. Pyruvate + 2-Oxobutanoate <=> (S)-2-Aceto-2-hydroxybutanoate + CO2 (R08648, EC 2.2.1.6). Catalysed by acetolactate synthase I/II/III large subunit: ilvB; acetolactate synthase I/III small subunit: CCAX7_34990.
7) (S)-2-Aceto-2-hydroxybutanoate <=> (R)-3-Hydroxy-3-methyl-2-oxopentanoate (R05069, EC 1.1.1.86). Catalysed by ketol-acid reductoisomerase: ilvC.
8) (R)-3-Hydroxy-3-methyl-2-oxopentanoate => (R)-2,3-Dihydroxy-3-methylpentanoate. (R)-2,3-Dihydroxy-3-methylpentanoate + NADP+ <=> (R)-3-Hydroxy-3-methyl-2-oxopentanoate + NADPH + H+ (R05068, EC 1.1.1.86). Catalysed by ketol-acid reductoisomerase: ilvC.
9) (R)-2,3-Dihydroxy-3-methylpentanoate <=> (S)-3-Methyl-2-oxopentanoic acid. (R)-2,3-Dihydroxy-3-methylpentanoate <=> (S)-3-Methyl-2-oxopentanoic acid + H2O (R05070, EC 4.2.1.9). Catalysed by dihydroxy-acid dehydratase: ilvD_1, ilvD_2.
10) (S)-3-Methyl-2-oxopentanoic acid <=> L-Isoleucine. L-Isoleucine + 2-Oxoglutarate <=> (S)-3-Methyl-2-oxopentanoic acid + L-Glutamate (R02199, EC 2.6.1.42). Catalysed by branched-chain amino acid aminotransferase: CCAX7_34210.

De novo purine biosynthesis, PRPP + glutamine => IMP (module M00048, complete in this genome)
1) 5-Phospho-alpha-D-ribose 1-diphosphate + L-Glutamine <=> 5-Phosphoribosylamine. 5-Phosphoribosylamine + Diphosphate + L-Glutamate <=> L-Glutamine + 5-Phospho-alpha-D-ribose 1-diphosphate + H2O (R01072, EC 2.4.2.14). Catalysed by amidophosphoribosyltransferase: purF (CCAX7_28410).
2) 5-Phosphoribosylamine <=> 5'-Phosphoribosylglycinamide. ATP + 5-Phosphoribosylamine + Glycine <=> ADP + Orthophosphate + 5'-Phosphoribosylglycinamide (R04144, EC 6.3.4.13). Catalysed by phosphoribosylamine---glycine ligase: purD (CCAX7_003680).
3) 5'-Phosphoribosylglycinamide <=> 5'-Phosphoribosyl-N-formylglycinamide. 10-Formyltetrahydrofolate + 5'-Phosphoribosylglycinamide <=> Tetrahydrofolate + 5'-Phosphoribosyl-N-formylglycinamide (R04325, EC 2.1.2.2). Catalysed by phosphoribosylglycinamide formyltransferase 1: purN (CCAX7_42260).
4) 5'-Phosphoribosyl-N-formylglycinamide <=> 2-(Formamido)-N1-(5'-phosphoribosyl)acetamidine. ATP + 5'-Phosphoribosyl-N-formylglycinamide + L-Glutamine + H2O <=> ADP + Orthophosphate + 2-(Formamido)-N1-(5'-phosphoribosyl)acetamidine + L-Glutamate (R04463, EC 6.3.5.3). Catalysed by phosphoribosylformylglycinamidine synthase subunit PurS: purS (CCAX7_28540); phosphoribosylformylglycinamidine synthase subunit PurQ / glutaminase: purQ (CCAX7_28530); phosphoribosylformylglycinamidine synthase subunit PurL: purL (CCAX7_28420).
5) 2-(Formamido)-N1-(5'-phosphoribosyl)acetamidine <=> Aminoimidazole ribotide. ATP + 2-(Formamido)-N1-(5'-phosphoribosyl)acetamidine <=> ADP + Orthophosphate + Aminoimidazole ribotide (R04208, EC 6.3.3.1). Catalysed by phosphoribosylformylglycinamidine cyclo-ligase: purM (CCAX7_37380).
6) Aminoimidazole ribotide <=> 5-Carboxyamino-1-(5-phospho-D-ribosyl)imidazole. ATP + Aminoimidazole ribotide + HCO3- <=> ADP + Orthophosphate + 5-Carboxyamino-1-(5-phospho-D-ribosyl)imidazole (R07404, EC 6.3.4.18). Catalysed by 5-(carboxyamino)imidazole ribonucleotide synthase: purK (CCAX7_49340).
7) 5-Carboxyamino-1-(5-phospho-D-ribosyl)imidazole <=> 1-(5-Phospho-D-ribosyl)-5-amino-4-imidazolecarboxylate (R07405, EC 5.4.99.18). Catalysed by 5-(carboxyamino)imidazole ribonucleotide mutase: purE (CCAX7_49350).
8) 1-(5-Phospho-D-ribosyl)-5-amino-4-imidazolecarboxylate <=> 1-(5'-Phosphoribosyl)-5-amino-4-(N-succinocarboxamide)-imidazole. ATP + 1-(5-Phospho-D-ribosyl)-5-amino-4-imidazolecarboxylate + L-Aspartate <=> ADP + Orthophosphate + 1-(5'-Phosphoribosyl)-5-amino-4-(N-succinocarboxamide)-imidazole (R04591, EC 6.3.2.6). Catalysed by phosphoribosylaminoimidazole-succinocarboxamide synthase: purC (CCAX7_59020).
9) 1-(5'-Phosphoribosyl)-5-amino-4-(N-succinocarboxamide)-imidazole <=> 1-(5'-Phosphoribosyl)-5-amino-4-imidazolecarboxamide. 1-(5'-Phosphoribosyl)-5-amino-4-(N-succinocarboxamide)-imidazole <=> Fumarate + 1-(5'-Phosphoribosyl)-5-amino-4-imidazolecarboxamide (R04559, EC 4.3.2.2). Catalysed by adenylosuccinate lyase: purB (CCAX7_28550).
10) 1-(5'-Phosphoribosyl)-5-amino-4-imidazolecarboxamide <=> 1-(5'-Phosphoribosyl)-5-formamido-4-imidazolecarboxamide. 10-Formyltetrahydrofolate + 1-(5'-Phosphoribosyl)-5-amino-4-imidazolecarboxamide <=> Tetrahydrofolate + 1-(5'-Phosphoribosyl)-5-formamido-4-imidazolecarboxamide (R04560, EC 2.1.2.3). Catalysed by phosphoribosylaminoimidazolecarboxamide formyltransferase / IMP cyclohydrolase: purH (CCAX7_44330).
11) 1-(5'-Phosphoribosyl)-5-formamido-4-imidazolecarboxamide <=> IMP. IMP + H2O <=> 1-(5'-Phosphoribosyl)-5-formamido-4-imidazolecarboxamide (R01127, EC 3.5.4.10). Catalysed by phosphoribosylaminoimidazolecarboxamide formyltransferase / IMP cyclohydrolase: purH.

Glycolysis (Embden-Meyerhof pathway), glucose => pyruvate (module M00001, complete in this genome)
1) alpha-D-Glucose <=> alpha-D-Glucose 6-phosphate. ATP + alpha-D-Glucose <=> ADP + alpha-D-Glucose 6-phosphate (R01786, EC 2.7.1.2). Catalysed by glucokinase: CCAX7_001120.
2) alpha-D-Glucose 6-phosphate <=> D-Fructose 6-phosphate. Reaction R13199 (pgi), as in step 9 of module M00004.
3) D-Fructose 6-phosphate <=> D-Fructose 1,6-bisphosphate. ATP + D-Fructose 6-phosphate <=> ADP + D-Fructose 1,6-bisphosphate (R00756, EC 2.7.1.11). Catalysed by ATP-dependent phosphofructokinase / diphosphate-dependent phosphofructokinase: pfp (CCAX7_47230).
4) D-Fructose 1,6-bisphosphate <=> Glycerone phosphate + D-Glyceraldehyde 3-phosphate (R01068, EC 4.1.2.13). Catalysed by fructose-bisphosphate aldolase, class I: CCAX7_29210; fructose-bisphosphate aldolase, class II: CCAX7_21090.
5) Glycerone phosphate <=> D-Glyceraldehyde 3-phosphate. D-Glyceraldehyde 3-phosphate <=> Glycerone phosphate (R01015, EC 5.3.1.1). Catalysed by triosephosphate isomerase (TIM): tpiA (CCAX7_49840).
6) D-Glyceraldehyde 3-phosphate <=> 3-Phospho-D-glyceroyl phosphate. D-Glyceraldehyde 3-phosphate + Orthophosphate + NAD+ <=> 3-Phospho-D-glyceroyl phosphate + NADH + H+ (R01061, EC 1.2.1.12). Catalysed by glyceraldehyde 3-phosphate dehydrogenase (phosphorylating): CCAX7_21400, CCAX7_22380.
7) 3-Phospho-D-glyceroyl phosphate <=> 3-Phospho-D-glycerate. ATP + 3-Phospho-D-glycerate <=> ADP + 3-Phospho-D-glyceroyl phosphate (R01512, EC 2.7.2.3). Catalysed by phosphoglycerate kinase: pgk (CCAX7_22530).
8) 3-Phospho-D-glycerate <=> 2-Phospho-D-glycerate. 2-Phospho-D-glycerate <=> 3-Phospho-D-glycerate (R01518, EC 5.4.2.11, 5.4.2.12). Catalysed by 2,3-bisphosphoglycerate-dependent phosphoglycerate mutase: gpmA (CCAX7_12860); 2,3-bisphosphoglycerate-independent phosphoglycerate mutase: CCAX7_59010.
9) 2-Phospho-D-glycerate <=> Phosphoenolpyruvate. 2-Phospho-D-glycerate <=> Phosphoenolpyruvate + H2O (R00658, EC 4.2.1.11). Catalysed by enolase 1/2/3: eno (CCAX7_31300).
10) Phosphoenolpyruvate <=> Pyruvate. ATP + Pyruvate <=> ADP + Phosphoenolpyruvate (R00200, EC 2.7.1.40). Catalysed by pyruvate kinase: pyk (CCAX7_34770).

Lysine biosynthesis, DAP aminotransferase pathway, aspartate => lysine (module M00527, complete in this genome)
1) L-Aspartate <=> 4-Phospho-L-aspartate. ATP + L-Aspartate <=> ADP + 4-Phospho-L-aspartate (R00480, EC 2.7.2.4). Catalysed by aspartate kinase: lysC (CCAX7_53160).
2) 4-Phospho-L-aspartate <=> L-Aspartate 4-semialdehyde. L-Aspartate 4-semialdehyde + Orthophosphate + NADP+ <=> 4-Phospho-L-aspartate + NADPH + H+ (R02291, EC 1.2.1.11). Catalysed by aspartate-semialdehyde dehydrogenase: asd (CCAX7_43210).
3) L-Aspartate 4-semialdehyde <=> (2S,4S)-4-Hydroxy-2,3,4,5-tetrahydrodipicolinate. L-Aspartate 4-semialdehyde + Pyruvate <=> (2S,4S)-4-Hydroxy-2,3,4,5-tetrahydrodipicolinate + H2O (R10147, EC 4.3.3.7). Catalysed by 4-hydroxy-tetrahydrodipicolinate synthase: dapA (CCAX7_43220).
4) (2S,4S)-4-Hydroxy-2,3,4,5-tetrahydrodipicolinate <=> 2,3,4,5-Tetrahydrodipicolinate. 2,3,4,5-Tetrahydrodipicolinate + NAD+ + H2O <=> (2S,4S)-4-Hydroxy-2,3,4,5-tetrahydrodipicolinate + NADH + H+ (R04198, EC 1.17.1.8). Catalysed by 4-hydroxy-tetrahydrodipicolinate reductase: CCAX7_43170. Alternatively: 2,3,4,5-Tetrahydrodipicolinate + NADP+ + H2O <=> (2S,4S)-4-Hydroxy-2,3,4,5-tetrahydrodipicolinate + NADPH + H+ (R04199, EC 1.17.1.8). Catalysed by 4-hydroxy-tetrahydrodipicolinate reductase: CCAX7_43170.
5) 2,3,4,5-Tetrahydrodipicolinate <=> LL-2,6-Diaminoheptanedioate. LL-2,6-Diaminoheptanedioate + 2-Oxoglutarate <=> 2,3,4,5-Tetrahydrodipicolinate + L-Glutamate + H2O (R07613, EC 2.6.1.83). Catalysed by LL-diaminopimelate aminotransferase: dapL (CCAX7_18950).
6) LL-2,6-Diaminoheptanedioate <=> meso-2,6-Diaminoheptanedioate (R02735, EC 5.1.1.7). Catalysed by diaminopimelate epimerase: dapF_1 (CCAX7_38120), dapF_2 (CCAX7_59090).
7) meso-2,6-Diaminoheptanedioate <=> L-Lysine. meso-2,6-Diaminoheptanedioate <=> L-Lysine + CO2 (R00451, EC 4.1.1.20). Catalysed by diaminopimelate decarboxylase: lysA (CCAX7_37700).

Deoxyribonucleotide biosynthesis, ADP/GDP/CDP/UDP => dATP/dGTP/dCTP/dUTP (module M00053, complete in this genome)
1) ADP <=> dADP. dADP + Thioredoxin disulfide + H2O <=> Thioredoxin + ADP (R02017, EC 1.17.4.1). Catalysed by ribonucleoside-diphosphate reductase alpha chain: nrdA_1 (CCAX7_002440), nrdA_2 (CCAX7_004000); ribonucleoside-diphosphate reductase beta chain: nrdB (CCAX7_002450).
2) dADP <=> dATP. ATP + dADP <=> ADP + dATP (R01137, EC 2.7.4.6). Catalysed by nucleoside-diphosphate kinase: ndk (CCAX7_58750).
3) New starting compound: GDP <=> dGDP. dGDP + Thioredoxin disulfide + H2O <=> GDP + Thioredoxin (R02019, EC 1.17.4.1). Catalysed by ribonucleoside-diphosphate reductase alpha chain: nrdA_1, nrdA_2; ribonucleoside-diphosphate reductase beta chain: nrdB.
4) dGDP <=> dGTP. ATP + dGDP <=> ADP + dGTP (R01857, EC 2.7.4.6). Catalysed by nucleoside-diphosphate kinase: ndk.
5) New starting compound: CDP <=> dCDP. dCDP + Thioredoxin disulfide + H2O <=> Thioredoxin + CDP (R02024, EC 1.17.4.1). Catalysed by ribonucleoside-diphosphate reductase alpha chain: nrdA_1, nrdA_2; ribonucleoside-diphosphate reductase beta chain: nrdB.
6) dCDP <=> dCTP. ATP + dCDP <=> ADP + dCTP (R02326, EC 2.7.4.6). Catalysed by nucleoside-diphosphate kinase: ndk.
7) New starting compound: UDP <=> dUDP. dUDP + Thioredoxin disulfide + H2O <=> Thioredoxin + UDP (R02018, EC 1.17.4.1). Catalysed by ribonucleoside-diphosphate reductase alpha chain: nrdA_1, nrdA_2; ribonucleoside-diphosphate reductase beta chain: nrdB.
8) dUDP <=> dUTP. ATP + dUDP <=> ADP + dUTP (R02331, EC 2.7.4.6). Catalysed by nucleoside-diphosphate kinase: ndk.

Tryptophan biosynthesis, chorismate => tryptophan (module M00023, complete in this genome)
1) Chorismate <=> Anthranilate. Chorismate + Ammonia <=> Anthranilate + Pyruvate + H2O (R00985, EC 4.1.3.27). Catalysed by anthranilate synthase component I: trpE (CCAX7_23510); anthranilate synthase component II: CCAX7_20730. Alternatively: Chorismate + L-Glutamine <=> Anthranilate + Pyruvate + L-Glutamate (R00986, EC 4.1.3.27). Catalysed by anthranilate synthase component I: trpE; anthranilate synthase component II: CCAX7_20730.
2) Anthranilate <=> N-(5-Phospho-D-ribosyl)anthranilate. N-(5-Phospho-D-ribosyl)anthranilate + Diphosphate <=> Anthranilate + 5-Phospho-alpha-D-ribose 1-diphosphate (R01073, EC 2.4.2.18). Catalysed by anthranilate phosphoribosyltransferase: trpD (CCAX7_20660).
